# Cardiolipin Biosynthesis CL(8:0/8:0/a-15:0/i-20:0) (PW290557)

Organism: Homo sapiens
Category: Metabolic

## Reactions among these elements
1. Dihydroxyacetone phosphate + NADH => Glycerol 3-phosphate + NAD; catalysed by Glycerol-3-phosphate dehydrogenase [NAD(+)], cytoplasmic (GPD1)
2. Octanoyl-CoA + Glycerol 3-phosphate => Coenzyme A + LysoPA(8:0/0:0); catalysed by Glycerol-3-phosphate acyltransferase (GPAM)
3. LysoPA(8:0/0:0) + Octanoyl-CoA => Coenzyme A + PA(8:0/8:0); catalysed by 1-Acyl-sn-glycerol-3-phosphate acyltransferase epsilon

## Proteins
Glycerol-3-phosphate dehydrogenase [NAD(+)], cytoplasmic (GPD1, P21695); 1-Acyl-sn-glycerol-3-phosphate acyltransferase epsilon (AGPAT5, Q9NUQ2); Phosphatidate cytidylyltransferase 2 (CDS2, O95674); CDP-diacylglycerol--glycerol-3-phosphate 3-phosphatidyltransferase, mitochondrial (PGS1, Q32NB8); Phosphatidylglycerophosphatase and protein-tyrosine phosphatase 1 (PTPMT1, Q8WUK0); Cardiolipin synthase (CRLS1, Q9UJA2); Glycerol-3-phosphate acyltransferase

## Genes in the diagram
GPAM

## Metabolites
CDP-DG(a-15:0/i-20:0); Coenzyme A; Cytidine monophosphate; Cytidine triphosphate; Dihydroxyacetone phosphate; Glycerol 3-phosphate; Hydrogen Ion; LysoPA(8:0/0:0); NAD; NADH; Octanoyl-CoA; PA(8:0/8:0); PG(16:0/16:0); Phosphate; Pyrophosphate; Water

## Description
Cardiolipin (CL) is an important component of the inner mitochondrial membrane where it constitutes about 20% of the total lipid composition. It is essential for the optimal function of numerous enzymes that are involved in mitochondrial energy metabolism (Wikipedia). Cardiolipin biosynthesis occurs mainly in the mitochondria, but there also exists an alternative synthesis route for CDP-diacylglycerol that takes place in the endoplasmic reticulum. This second route may supplement this pathway. All membrane-localized enzymes are coloured dark green in the image. First, dihydroxyacetone phosphate (or glycerone phosphate) from glycolysis is used by the cytosolic enzyme glycerol-3-phosphate dehydrogenase [NAD(+)] to synthesize sn-glycerol 3-phosphate. Second, the mitochondrial outer membrane enzyme glycerol-3-phosphate acyltransferase esterifies an acyl-group to the sn-1 position of sn-glycerol 3-phosphate to form 1-acyl-sn-glycerol 3-phosphate (lysophosphatidic acid or LPA). Third, the enzyme 1-acyl-sn-glycerol-3-phosphate acyltransferase converts LPA into phosphatidic acid (PA or 1,2-diacyl-sn-glycerol 3-phosphate) by esterifying an acyl-group to the sn-2 position of the glycerol backbone. PA is then transferred to the inner mitochondrial membrane to continue cardiolipin synthesis. Fourth, magnesium-dependent phosphatidate cytidylyltransferase catalyzes the conversion of PA into CDP-diacylglycerol. Fifth, CDP-diacylglycerol--glycerol-3-phosphate 3-phosphatidyltransferase synthesizes phosphatidylglycerophosphate (PGP). Sixth, phosphatidylglycerophosphatase and protein-tyrosine phosphatase dephosphorylates PGP to form phosphatidylglycerol (PG). Last, cardiolipin synthase catalyzes the synthesis of cardiolipin by transferring a phosphatidyl group from a second CDP-diacylglycerol to PG. It requires a divalent metal cation cofactor.

## References
PMID 16678169, PMID 21173190, PMID 22409430, PMID 16460752